# Histidine metabolism - Mycobacterium tuberculosis HKBS1
KEGG pathway mtq00340
Organism: Mycobacterium tuberculosis HKBS1 (Prokaryotes > Bacteria > Actinomycetota > Mycobacterium)
Genes are placed on KEGG's reference pathway by orthology. The organism may not use every step.
Class: Metabolism > Amino acid metabolism

Histidine biosynthesis, PRPP => histidine (module M00026, complete in this genome)
(1) 5-Phospho-alpha-D-ribose 1-diphosphate <=> 1-(5-Phospho-D-ribosyl)-ATP. 1-(5-Phospho-D-ribosyl)-ATP + Diphosphate <=> ATP + 5-Phospho-alpha-D-ribose 1-diphosphate (R01071, EC 2.4.2.17). Catalysed by ATP phosphoribosyltransferase: hisG (HKBS1_2243).
(2) 1-(5-Phospho-D-ribosyl)-ATP => Phosphoribosyl-AMP. 1-(5-Phospho-D-ribosyl)-ATP + H2O <=> Phosphoribosyl-AMP + Diphosphate (R04035, EC 3.6.1.31). Catalysed by phosphoribosyl-ATP pyrophosphohydrolase: hisE (HKBS1_2244).
(3) Phosphoribosyl-AMP => 5-(5-Phospho-D-ribosylaminoformimino)-1-(5-phosphoribosyl)-imidazole-4-carboxamide. Phosphoribosyl-AMP + H2O <=> 5-(5-Phospho-D-ribosylaminoformimino)-1-(5-phosphoribosyl)-imidazole-4-carboxamide (R04037, EC 3.5.4.19). Catalysed by phosphoribosyl-AMP cyclohydrolase: hisI (HKBS1_1698).
(4) 5-(5-Phospho-D-ribosylaminoformimino)-1-(5-phosphoribosyl)-imidazole-4-carboxamide <=> N-(5'-Phospho-D-1'-ribulosylformimino)-5-amino-1-(5''-phospho-D-ribosyl)-4-imidazolecarboxamide (R04640, EC 5.3.1.16). Catalysed by phosphoribosyl isomerase A: hisA (HKBS1_1695).
(5) N-(5'-Phospho-D-1'-ribulosylformimino)-5-amino-1-(5''-phospho-D-ribosyl)-4-imidazolecarboxamide => D-erythro-1-(Imidazol-4-yl)glycerol 3-phosphate. N-(5'-Phospho-D-1'-ribulosylformimino)-5-amino-1-(5''-phospho-D-ribosyl)-4-imidazolecarboxamide + L-Glutamine <=> D-erythro-1-(Imidazol-4-yl)glycerol 3-phosphate + 1-(5'-Phosphoribosyl)-5-amino-4-imidazolecarboxamide + L-Glutamate (R04558, EC 4.3.2.10). Catalysed by imidazole glycerol-phosphate synthase subunit HisF: hisF (HKBS1_1697); imidazole glycerol-phosphate synthase subunit HisH: hisH (HKBS1_1694).
(6) D-erythro-1-(Imidazol-4-yl)glycerol 3-phosphate => 3-(Imidazol-4-yl)-2-oxopropyl phosphate. D-erythro-1-(Imidazol-4-yl)glycerol 3-phosphate <=> 3-(Imidazol-4-yl)-2-oxopropyl phosphate + H2O (R03457, EC 4.2.1.19). Catalysed by imidazoleglycerol-phosphate dehydratase: hisB (HKBS1_1693).
(7) 3-(Imidazol-4-yl)-2-oxopropyl phosphate <=> L-Histidinol phosphate. L-Histidinol phosphate + 2-Oxoglutarate <=> 3-(Imidazol-4-yl)-2-oxopropyl phosphate + L-Glutamate (R03243, EC 2.6.1.9). Catalysed by histidinol-phosphate aminotransferase: hisC1 (HKBS1_1692), cobC (HKBS1_2359), hisC2 (HKBS1_3996).
(8) L-Histidinol phosphate => L-Histidinol. L-Histidinol phosphate + H2O <=> L-Histidinol + Orthophosphate (R03013, EC 3.1.3.15). Catalysed by histidinol-phosphatase: HKBS1_3312.
(9) L-Histidinol => L-Histidinal. L-Histidinol + NAD+ <=> L-Histidinal + NADH + H+ (R03012, EC 1.1.1.23). Catalysed by histidinol dehydrogenase: hisD (HKBS1_1691).
(10) L-Histidinal => L-Histidine. L-Histidinal + H2O + NAD+ <=> L-Histidine + NADH + H+ (R01163, EC 1.1.1.23). Catalysed by histidinol dehydrogenase: hisD.

Ergothioneine biosynthesis, bacteria, histidine => ergothioneine (module M01062, complete in this genome)
(1) L-Glutamate + L-Cysteine => gamma-L-Glutamyl-L-cysteine. ATP + L-Glutamate + L-Cysteine <=> ADP + Orthophosphate + gamma-L-Glutamyl-L-cysteine (R00894, EC 6.3.2.2). Catalysed by glutamate---cysteine ligase: gshA (HKBS1_3922).
(2) New starting compound: L-Histidine => Hercynine. L-Histidine + 3 S-Adenosyl-L-methionine + H+ <=> Hercynine + 3 S-Adenosyl-L-homocysteine (R01169, EC 2.1.1.44). Catalysed by L-histidine Nalpha-methyltransferase: HKBS1_3919.
(3) gamma-L-Glutamyl-L-cysteine + Hercynine => gamma-L-Glutamyl-S-(hercyn-2-yl)-L-cysteine S-oxide. Hercynine + gamma-L-Glutamyl-L-cysteine + Oxygen <=> gamma-L-Glutamyl-S-(hercyn-2-yl)-L-cysteine S-oxide + H2O (R11013, EC 1.14.99.50). Catalysed by gamma-glutamyl hercynylcysteine S-oxide synthase: HKBS1_3921.
(4) gamma-L-Glutamyl-S-(hercyn-2-yl)-L-cysteine S-oxide => S-(Hercyn-2-yl)-L-cysteine S-oxide. gamma-L-Glutamyl-S-(hercyn-2-yl)-L-cysteine S-oxide + H2O <=> S-(Hercyn-2-yl)-L-cysteine S-oxide + L-Glutamate (R11021, EC 3.5.1.118). Catalysed by gamma-glutamyl hercynylcysteine S-oxide hydrolase: HKBS1_3920.
(5) S-(Hercyn-2-yl)-L-cysteine S-oxide => Ergothioneine. S-(Hercyn-2-yl)-L-cysteine S-oxide + Reduced acceptor <=> Ergothioneine + Pyruvate + Ammonia + Acceptor (R11023, EC 4.4.1.36). Catalysed by hercynylcysteine S-oxide lyase: HKBS1_3918.

Further reactions
- Imidazole-4-acetaldehyde => Imidazole-4-acetate. Imidazole-4-acetaldehyde + NAD+ + H2O <=> Imidazole-4-acetate + NADH + H+ (R04065, EC 1.2.1.3). Catalysed by aldehyde dehydrogenase (NAD+): HKBS1_0158, HKBS1_0239, aldA (HKBS1_0807).
- N-Methylhistamine => Methylimidazole acetaldehyde. N-Methylhistamine + H2O + Oxygen <=> Methylimidazole acetaldehyde + Ammonia + Hydrogen peroxide (R04674, EC 1.4.3.4). Catalysed by monoamine oxidase: aofH (HKBS1_3345).

Modules complete in this genome
- Histidine biosynthesis, PRPP => histidine (M00026)
- Ergothioneine biosynthesis, bacteria, histidine => ergothioneine (M01062)
